odd iso-branched-chain fatty acid biosynthesis in an organism or community that the file does not name
Subsystem of Caccovivens_sp944383685_corn_gapFilled_adapted (ParkinsonLab/Chicken_microbiome), a genome-scale metabolic model of an organism or community that the file does not name. It holds 38 reactions and 2 genes.

1. Butyryl-[acyl-carrier protein]:malonyl-CoA C-acyltransferase(decarboxylating, oxoacyl- and enoyl-reducing) (rxn05322_c0), EC 2.3.1.85, 2.3.1.86
   H+ + NADH + But-2-enoyl-[acyl-carrier protein] => NAD + Butyryl-ACP  (cytosol)
   Genes: k141_49_1975_599
   KEGG R04429; MetaNetX MNXR108883

2. butyryl-[acyl-carrier protein]:malonyl-[acyl-carrier-protein] C-acyltransferase (decarboxylating) (rxn05346_c0), EC 2.3.1.85, 2.3.1.86
   H+ + Butyryl-ACP + Malonyl-acyl-carrierprotein- => CO2 + 3-Oxohexanoyl-[acp] + ACP  (cytosol)
   Genes: k141_49_1975_599
   KEGG R04952; MetaNetX MNXR109245

3. (3R)-3-Hydroxyhexanoyl-[acyl-carrier-protein]:NADP+ oxidoreductase (rxn05337_c0), EC 2.3.1.85, 2.3.1.86
   NADP + D-3-Hydroxyhexanoyl-[acp] <=> H+ + NADPH + 3-Oxohexanoyl-[acp]  (cytosol)
   Genes: k141_49_1975_599
   KEGG R04953; MetaNetX MNXR94952

4. Dodecanoyl-[acyl-carrier protein]:malonyl-CoA C-acyltransferase(decarboxylating, oxoacyl- and enoyl-reducing) (rxn05324_c0), EC 2.3.1.85, 2.3.1.86
   H+ + NADH + (2E)-Dodecenoyl-[acp] => NAD + Dodecanoyl-ACP  (cytosol)
   Genes: k141_49_1975_599
   KEGG R04724; MetaNetX MNXR109080

5. dodecanoyl-[acyl-carrier-protein]:malonyl-[acyl-carrier-protein] C-acyltransferase (decarboxylating) (rxn05345_c0), EC 2.3.1.85, 2.3.1.86
   H+ + Dodecanoyl-ACP + Malonyl-acyl-carrierprotein- => CO2 + 3-oxotetradecanoyl-acp + ACP  (cytosol)
   Genes: k141_49_1975_599
   KEGG R04726; MetaNetX MNXR109082

6. (3R)-3-Hydroxytetradecanoyl-[acyl-carrier-protein]:NADP+ oxidoreductase (rxn05342_c0), EC 2.3.1.85, 2.3.1.86
   NADP + HMA <=> H+ + NADPH + 3-oxotetradecanoyl-acp  (cytosol)
   Genes: k141_49_1975_599
   KEGG R04566; MetaNetX MNXR94944

7. Dodecanoyl-[acyl-carrier-protein] hydrolase (rxn06556_c0), EC 3.1.2.21
   H2O + Dodecanoyl-ACP => H+ + ACP + ddca  (cytosol)
   Genes: k141_157_2031_31
   KEGG R04014; MetaNetX MNXR108591

8. (3R)-3-Hydroxybutanoyl-[acyl-carrier-protein] hydro-lyase (rxn05330_c0), EC 2.3.1.85, 2.3.1.86
   D-3-Hydroxyhexanoyl-[acp] <=> H2O + (2E)-Hexenoyl-[acp]  (cytosol)
   Genes: k141_49_1975_599
   KEGG R04954; MetaNetX MNXR94887

9. Hexanoyl-[acyl-carrier protein]:malonyl-CoA C-acyltransferase(decarboxylating, oxoacyl- and enoyl-reducing) (rxn05326_c0), EC 2.3.1.85, 2.3.1.86
   H+ + NADH + (2E)-Hexenoyl-[acp] => NAD + Hexanoyl-ACP  (cytosol)
   Genes: k141_49_1975_599
   KEGG R04955; MetaNetX MNXR109246

10. hexanoyl-[acyl-carrier protein]:malonyl-[acyl-carrier-protein] C-acyltransferase (decarboxylating) (rxn05350_c0), EC 2.3.1.85, 2.3.1.86
   H+ + Hexanoyl-ACP + Malonyl-acyl-carrierprotein- => CO2 + 3-oxooctanoyl-acp + ACP  (cytosol)
   Genes: k141_49_1975_599
   KEGG R04957; MetaNetX MNXR109248

11. (3R)-3-Hydroxyoctanoyl-[acyl-carrier-protein]:NADP+ oxidoreductase (rxn05341_c0), EC 2.3.1.85, 2.3.1.86
   NADP + (R)-3-Hydroxyoctanoyl-[acyl-carrier protein] <=> H+ + NADPH + 3-oxooctanoyl-acp  (cytosol)
   Genes: k141_49_1975_599
   KEGG R04536; MetaNetX MNXR94953

12. Hexanoyl-[acyl-carrier protein]:oxoacyl- and enoyl-reducing and thioester-hydrolysing) (rxn05357_c0), EC 2.3.1.86, 2.3.1.85
   H+ + NADPH + (2E)-Hexenoyl-[acp] => NADP + Hexanoyl-ACP  (cytosol)
   Genes: k141_49_1975_599
   KEGG R04956; MetaNetX MNXR109247

13. (3R)-3-Hydroxypalmitoyl-[acyl-carrier-protein] hydro-lyase (rxn05332_c0), EC 2.3.1.85, 2.3.1.86
   R-3-hydroxypalmitoyl-acyl-carrierprotein- <=> H2O + (2E)-Hexadecenoyl-[acp]  (cytosol)
   Genes: k141_49_1975_599
   KEGG R04544; MetaNetX MNXR94881

14. Hexadecanoyl-[acyl-carrier protein]:malonyl-CoA C-acyltransferase(decarboxylating, oxoacyl- and enoyl-reducing) (rxn05328_c0), EC 2.3.1.85, 2.3.1.86
   H+ + NADH + (2E)-Hexadecenoyl-[acp] => NAD + hexadecanoyl-acp  (cytosol)
   Genes: k141_49_1975_599
   KEGG R04969; MetaNetX MNXR109258

15. Hexadecanoyl-[acyl-carrier protein:malonyl-CoA C-acyltransferase(decarboxylating, oxoacyl- and enoyl-reducing and thioester-hydrolysing) (rxn05354_c0), EC 2.3.1.86, 2.3.1.85
   H+ + NADPH + (2E)-Hexadecenoyl-[acp] => NADP + hexadecanoyl-acp  (cytosol)
   Genes: k141_49_1975_599
   KEGG R04970; MetaNetX MNXR109259

16. (3R)-3-Hydroxybutanoyl-[acyl-carrier-protein] hydro-lyase (rxn05334_c0), EC 2.3.1.85, 2.3.1.86
   (R)-3-Hydroxyoctanoyl-[acyl-carrier protein] => H2O + (2E)-Octenoyl-[acp]  (cytosol)
   Genes: k141_49_1975_599
   KEGG R04537; MetaNetX MNXR94888

17. Octanoyl-[acyl-carrier protein]:malonyl-CoA C-acyltransferase(decarboxylating, oxoacyl- and enoyl-reducing) (rxn05325_c0), EC 2.3.1.85, 2.3.1.86
   H+ + NADH + (2E)-Octenoyl-[acp] => NAD + Octanoyl-ACP  (cytosol)
   Genes: k141_49_1975_599
   KEGG R04958; MetaNetX MNXR109249

18. Octanoyl-[acyl-carrier protein]:malonyl-[acyl-carrier-protein] C-acyltransferase (decarboxylating) (rxn05343_c0), EC 2.3.1.85, 2.3.1.86
   H+ + Octanoyl-ACP + Malonyl-acyl-carrierprotein- => CO2 + 3-oxodecanoyl-acp + ACP  (cytosol)
   Genes: k141_49_1975_599
   KEGG R04960; MetaNetX MNXR109251

19. (3R)-3-Hydroxydecanoyl-[acyl-carrier-protein]:NADP+ oxidoreductase (rxn05338_c0), EC 2.3.1.85, 2.3.1.86
   H+ + NADPH + 3-oxodecanoyl-acp => NADP + (R)-3-Hydroxydecanoyl-[acyl-carrier protein]  (cytosol)
   Genes: k141_49_1975_599
   KEGG R04534; MetaNetX MNXR94941

20. (3R)-3-Hydroxybutanoyl-[acyl-carrier-protein] hydro-lyase (rxn05333_c0), EC 2.3.1.85, 2.3.1.86
   (R)-3-Hydroxydecanoyl-[acyl-carrier protein] <=> H2O + (2E)-Decenoyl-[acp]  (cytosol)
   Genes: k141_49_1975_599
   KEGG R04535; MetaNetX MNXR94876

21. Decanoyl-[acyl-carrier protein]:malonyl-CoA C-acyltransferase(decarboxylating, oxoacyl- and enoyl-reducing) (rxn05327_c0), EC 2.3.1.85, 2.3.1.86
   H+ + NADH + (2E)-Decenoyl-[acp] => NAD + Decanoyl-ACP  (cytosol)
   Genes: k141_49_1975_599
   KEGG R04961; MetaNetX MNXR109252

22. Decanoyl-[acyl-carrier protein]:malonyl-[acyl-carrier-protein] C-acyltransferase (decarboxylating) (rxn05348_c0), EC 2.3.1.85, 2.3.1.86
   H+ + Decanoyl-ACP + Malonyl-acyl-carrierprotein- => CO2 + 3-oxododecanoyl-acp + ACP  (cytosol)
   Genes: k141_49_1975_599
   KEGG R04963; MetaNetX MNXR109254

23. (3R)-3-Hydroxydodecanoyl-[acyl-carrier-protein]:NADP+ oxidoreductase (rxn05340_c0), EC 2.3.1.85, 2.3.1.86
   NADP + D-3-Hydroxydodecanoyl-[acp] <=> H+ + NADPH + 3-oxododecanoyl-acp  (cytosol)
   Genes: k141_49_1975_599
   KEGG R04964; MetaNetX MNXR94942

24. fatty-acyl-ACP hydrolase (rxn08433_c0), EC 3.1.2.14
   H2O + Decanoyl-ACP => H+ + ACP + Decanoate  (cytosol)
   KEGG R08158; MetaNetX MNXR111735

25. Decanoyl-[acyl-carrier protein]:malonyl-CoA C-acyltransferase(decarboxylating, oxoacyl- and enoyl-reducing and thioester-hydrolysing) (rxn05356_c0), EC 2.3.1.86, 2.3.1.85
   H+ + NADPH + (2E)-Decenoyl-[acp] => NADP + Decanoyl-ACP  (cytosol)
   Genes: k141_49_1975_599
   KEGG R04962; MetaNetX MNXR109253

26. fatty-acyl-ACP hydrolase (rxn08438_c0), EC 3.1.2.14
   H2O + Octanoyl-ACP => H+ + ACP + octanoate  (cytosol)
   KEGG R08157; MetaNetX MNXR111734

27. Octanoyl-[acyl-carrier protein]:malonyl-CoA C-acyltransferase(decarboxylating, oxoacyl- and enoyl-reducing and thioester-hydrolysing) (rxn05352_c0), EC 2.3.1.86, 2.3.1.85
   H+ + NADPH + (2E)-Octenoyl-[acp] => NADP + Octanoyl-ACP  (cytosol)
   Genes: k141_49_1975_599
   KEGG R04959; MetaNetX MNXR109250

28. (3R)-3-Hydroxypalmitoyl-[acyl-carrier-protein] hydro-lyase (rxn05335_c0), EC 2.3.1.85, 2.3.1.86
   HMA <=> H2O + (2E)-Tetradecenoyl-[acp]  (cytosol)
   Genes: k141_49_1975_599
   KEGG R04568; MetaNetX MNXR94879

29. Tetradecanoyl-[acyl-carrier protein]:malonyl-CoA C-acyltransferase(decarboxylating, oxoacyl- and enoyl-reducing) (rxn05323_c0), EC 2.3.1.85, 2.3.1.86
   H+ + NADH + (2E)-Tetradecenoyl-[acp] => NAD + Myristoyl-ACP  (cytosol)
   Genes: k141_49_1975_599
   KEGG R04966; MetaNetX MNXR109255

30. Tetradecanoyl-[acyl-carrier protein]:malonyl-[acyl-carrier-protein] C-acyltransferase (decarboxylating) (rxn05344_c0), EC 2.3.1.85, 2.3.1.86
   H+ + Myristoyl-ACP + Malonyl-acyl-carrierprotein- => CO2 + 3-oxohexadecanoyl-acp + ACP  (cytosol)
   Genes: k141_49_1975_599
   KEGG R04968; MetaNetX MNXR109257

31. (3R)-3-Hydroxypalmitoyl-[acyl-carrier-protein]:NADP+ oxidoreductase (rxn05336_c0), EC 2.3.1.85, 2.3.1.86
   NADP + R-3-hydroxypalmitoyl-acyl-carrierprotein- <=> H+ + NADPH + 3-oxohexadecanoyl-acp  (cytosol)
   Genes: k141_49_1975_599
   KEGG R04543; MetaNetX MNXR94946

32. fatty-acyl-ACP hydrolase (rxn08434_c0), EC 3.1.2.14
   H2O + Myristoyl-ACP => H+ + ACP + Myristic acid  (cytosol)
   KEGG R08159; MetaNetX MNXR111736

33. Tetradecanoyl-[acyl-carrier protein]:malonyl-CoA C-acyltransferase(decarboxylating, oxoacyl- and enoyl-reducing and thioester-hydrolysing) (rxn05351_c0), EC 2.3.1.86, 2.3.1.85
   H+ + NADPH + (2E)-Tetradecenoyl-[acp] => NADP + Myristoyl-ACP  (cytosol)
   Genes: k141_49_1975_599
   KEGG R04967; MetaNetX MNXR109256

34. (3R)-3-Hydroxybutanoyl-[acyl-carrier protein]:NADP+ oxidoreductase (rxn05339_c0), EC 2.3.1.85, 2.3.1.86
   NADP + (R)-3-Hydroxybutanoyl-[acyl-carrier protein] <=> H+ + NADPH + Acetoacetyl-ACP  (cytosol)
   Genes: k141_49_1975_599
   KEGG R04533; MetaNetX MNXR94951

35. Acyl-[acyl-carrier-protein]:malonyl-[acyl-carrier-protein] C-acyltransferase (decarboxylating) (rxn05347_c0), EC 2.3.1.85, 2.3.1.86
   H+ + Malonyl-acyl-carrierprotein- + Acetyl-ACP => CO2 + Acetoacetyl-ACP + ACP  (cytosol)
   Genes: k141_49_1975_599
   KEGG R04355; MetaNetX MNXR100912

36. Dodecanoyl-[acyl-carrier protein]: malonyl-CoA C-acyltransferase(decarboxylating, oxoacyl- and enoyl-reducing and thioester-hydrolysing) (rxn05355_c0), EC 2.3.1.86, 2.3.1.85
   H+ + NADPH + (2E)-Dodecenoyl-[acp] => NADP + Dodecanoyl-ACP  (cytosol)
   Genes: k141_49_1975_599
   KEGG R04725; MetaNetX MNXR109081

37. fatty-acyl-ACP hydrolase (rxn09456_c0), EC 3.1.2.14
   H2O + Octadecanoyl-ACP => H+ + ACP + ocdca  (cytosol)

38. RXN-9548 (rxn34724_c0), EC 3.1.2.14
   H2O + Stearoyl-[acyl-carrier protein] => H+ + ACP + ocdca  (cytosol)